Lysine biosynthesis in an organism or community that the file does not name
Subsystem of bin25.mdl (vicru93/Community-scale-metabolic-modelling-in-AD), a genome-scale metabolic model of an organism or community that the file does not name. It holds 14 reactions and 15 genes.
The model file names no subsystems; reactions are grouped by the subsystem or pathway that their identifiers have in BiGG, VMH, KEGG or MetaCyc, so a group may be only a fragment of its pathway.

1. L-aspartate-4-semialdehyde hydro-lyase [adding pyruvate and cyclizing; (2S,4S)-4-hydroxy-2,3,4,5-tetrahydrodipicolinate-forming] (rxn40037_c0), EC 4.3.3.7
   Pyruvate + L-Aspartate4-semialdehyde -> H2O + H+ + (2S,4S)-4-Hydroxy-2,3,4,5-tetrahydrodipicolinate  (cytosol)
   Genes: bin25_SPAdes_re-assembly_contigs.fa_assembly.RAST.CDS.777 and bin25_SPAdes_re-assembly_contigs.fa_assembly.RAST.CDS.777_mRNA
   KEGG R10147; MetaNetX MNXR113514

2. 2,3,4,5-tetrahydrodipicolinate:NADP+ 4-oxidoreductase (rxn39452_c0)
   H2O + NADP + tetrahydrodipicolinate <-> NADPH + H+ + (2S,4S)-4-Hydroxy-2,3,4,5-tetrahydrodipicolinate  (cytosol)
   Genes: bin25_SPAdes_re-assembly_contigs.fa_assembly.RAST.CDS.782_mRNA and bin25_SPAdes_re-assembly_contigs.fa_assembly.RAST.CDS.782
   KEGG R04199

3. 2,3,4,5-tetrahydrodipicolinate:NAD+ 4-oxidoreductase (rxn39451_c0), EC 1.17.1.8
   H2O + NAD + tetrahydrodipicolinate <-> NADH + H+ + (2S,4S)-4-Hydroxy-2,3,4,5-tetrahydrodipicolinate  (cytosol)
   Genes: bin25_SPAdes_re-assembly_contigs.fa_assembly.RAST.CDS.782_mRNA and bin25_SPAdes_re-assembly_contigs.fa_assembly.RAST.CDS.782
   KEGG R04198

4. LL-2,6-Diaminoheptanedioate 2-epimerase (rxn01974_c0), EC 5.1.1.7
   LL-2,6-Diaminopimelate <-> meso-2,6-Diaminopimelate  (cytosol)
   Genes: bin25_SPAdes_re-assembly_contigs.fa_assembly.RAST.CDS.872 and bin25_SPAdes_re-assembly_contigs.fa_assembly.RAST.CDS.872_mRNA
   Rhea 15396; KEGG R02735; MetaNetX MNXR97143

5. UDP-N-acetylmuramoyl-L-alanyl-D-glutamate:(L)-meso-2,6-diaminoheptanedioate gamma-ligase (ADP-forming) (rxn02011_c0), EC 6.3.2.13
   ATP + meso-2,6-Diaminopimelate + UDP-N-acetylmuramoyl-L-alanyl-D-glutamate -> ADP + Phosphate + H+ + UDP-N-acetylmuramoyl-L-alanyl-D-gamma-glutamyl-meso-2-6-diaminopimelate  (cytosol)
   Genes: bin25_SPAdes_re-assembly_contigs.fa_assembly.RAST.CDS.981 and bin25_SPAdes_re-assembly_contigs.fa_assembly.RAST.CDS.981_mRNA
   Rhea 23677, 23679; KEGG R02788; MetaNetX MNXR138890, MNXR107722

6. UDP-N-acetylmuramoyl-L-alanyl-D-glutamyl-meso-2,6-diaminoheptanedioate:D-alanyl-D-alanine ligase(ADP-forming) (rxn03164_c0), EC 6.3.2.15, 6.3.2.10
   ATP + Ala-Ala + UDP-N-acetylmuramoyl-L-alanyl-D-gamma-glutamyl-meso-2-6-diaminopimelate -> ADP + Phosphate + H+ + UDP-N-acetylmuramoyl-L-alanyl-D-glutamyl-6-carboxy-L-lysyl-D-alanyl- D-alanine  (cytosol)
   Genes: bin25_SPAdes_re-assembly_contigs.fa_assembly.RAST.CDS.980 and bin25_SPAdes_re-assembly_contigs.fa_assembly.RAST.CDS.980_mRNA
   Rhea 28377, 28375; KEGG R04617; MetaNetX MNXR139294

7. meso-2,6-diaminoheptanedioate:NADP+ oxidoreductase (deaminating) (rxn01991_c0), EC 1.4.1.16
   H2O + NADP + meso-2,6-Diaminopimelate <-> NADPH + NH3 + H+ + L-2-Amino-6-oxopimelate  (cytosol)
   Genes: bin25_SPAdes_re-assembly_contigs.fa_assembly.RAST.CDS.1536_mRNA and bin25_SPAdes_re-assembly_contigs.fa_assembly.RAST.CDS.1536
   Rhea 13564; KEGG R02755; MetaNetX MNXR107706

8. rxn03012 (rxn03012_c0), EC 3.5.99.-
   L-2-Amino-6-oxopimelate -> H2O + H+ + tetrahydrodipicolinate  (cytosol)
   Rhea 24800, 24798; KEGG R04336; MetaNetX MNXR108820, MNXR139271

9. 2,3,4,5-Tetrahydrodipicolinate:NADP+ oxidoreductase (rxn02929_c0), EC 1.3.1.26
   NADP + tetrahydrodipicolinate <-> NADPH + H+ + Dihydrodipicolinate  (cytosol)
   Genes: bin25_SPAdes_re-assembly_contigs.fa_assembly.RAST.CDS.782_mRNA and bin25_SPAdes_re-assembly_contigs.fa_assembly.RAST.CDS.782
   Rhea 35334; KEGG R04199; MetaNetX MNXR142020, MNXR139260

10. Acetyl-CoA:L-2,3,4,5-tetrahydrodipicolinate N2-acetyltransferase (rxn03030_c0), EC 2.3.1.89
   H2O + Acetyl-CoA + tetrahydrodipicolinate -> CoA + L-2-Acetamido-6-oxopimelate  (cytosol)
   Rhea 13088, 13086; KEGG R04364; MetaNetX MNXR95864, MNXR138054

11. Acetyl-L,L-diaminopimelate aminotransferase (rxn03086_c0), EC 2.6.1.-
   L-2-Acetamido-6-oxopimelate + L-Glutamate -> N-acetyl-LL-2,6-diaminopimelate + 2-Oxoglutarate  (cytosol)
   Rhea 25317, 25318; KEGG R04467; MetaNetX MNXR95434

12. LL-2,6-diaminoheptanedioate:2-oxoglutarate aminotransferase (rxn07441_c0), EC 2.6.1.83
   2-Oxoglutarate + LL-2,6-Diaminopimelate -> H2O + L-Glutamate + H+ + tetrahydrodipicolinate  (cytosol)
   Genes: bin25_SPAdes_re-assembly_contigs.fa_assembly.RAST.CDS.871
   Rhea 23991; KEGG R07613; MetaNetX MNXR97144, MNXR138205

13. N6-Acetyl-LL-2,6-diaminoheptanedioate amidohydrolase (rxn01972_c0), EC 3.5.1.47
   H2O + N-acetyl-LL-2,6-diaminopimelate -> Acetate + LL-2,6-Diaminopimelate  (cytosol)
   Rhea 20406, 20408; KEGG R02733; MetaNetX MNXR97140

14. meso-2,6-diaminoheptanedioate carboxy-lyase (L-lysine-forming) (rxn00313_c0), EC 4.1.1.20
   H+ + meso-2,6-Diaminopimelate -> CO2 + L-Lysine  (cytosol)
   Genes: bin25_SPAdes_re-assembly_contigs.fa_assembly.RAST.CDS.221_mRNA and bin25_SPAdes_re-assembly_contigs.fa_assembly.RAST.CDS.221
   Rhea 15104, 15102; KEGG R00451; MetaNetX MNXR97141

Genes: bin25_SPAdes_re-assembly_contigs.fa_assembly.RAST.CDS.872, bin25_SPAdes_re-assembly_contigs.fa_assembly.RAST.CDS.872_mRNA, bin25_SPAdes_re-assembly_contigs.fa_assembly.RAST.CDS.981, bin25_SPAdes_re-assembly_contigs.fa_assembly.RAST.CDS.981_mRNA, bin25_SPAdes_re-assembly_contigs.fa_assembly.RAST.CDS.1536_mRNA, bin25_SPAdes_re-assembly_contigs.fa_assembly.RAST.CDS.1536, bin25_SPAdes_re-assembly_contigs.fa_assembly.RAST.CDS.221_mRNA, bin25_SPAdes_re-assembly_contigs.fa_assembly.RAST.CDS.221, bin25_SPAdes_re-assembly_contigs.fa_assembly.RAST.CDS.871, bin25_SPAdes_re-assembly_contigs.fa_assembly.RAST.CDS.980, bin25_SPAdes_re-assembly_contigs.fa_assembly.RAST.CDS.980_mRNA, bin25_SPAdes_re-assembly_contigs.fa_assembly.RAST.CDS.782_mRNA, bin25_SPAdes_re-assembly_contigs.fa_assembly.RAST.CDS.782, bin25_SPAdes_re-assembly_contigs.fa_assembly.RAST.CDS.777, bin25_SPAdes_re-assembly_contigs.fa_assembly.RAST.CDS.777_mRNA